Lipoic acid metabolism in Corynebacterium urealyticum (strain ATCC 43042 / DSM 7109)
Subsystem of Path2Models BMID000000141382, a genome-scale metabolic model of Corynebacterium urealyticum (strain ATCC 43042 / DSM 7109). It holds 4 reactions and 2 genes.
The model assigns no subsystems; reactions are grouped by the KEGG pathway of their KEGG reaction, so a group may be only a fragment of its pathway. Arrows are two-way because the pipeline did not curate directions.

1. protein N6-(octanoyl)lysine:sulfur sulfurtransferase (MNXR60506_i), EC 2.8.1.8
   2 5'-deoxyadenosine + 2 L-methionine zwitterion + a [lipoyl-carrier protein] N6-lipoyl-L-lysine <=> 2 S-adenosyl-L-methionine + Protein N6-(octanoyl)lysine + 2 a sulfur acceptor  (intracellular)
   Genes: cur_1249

2. octanoyl-[acp]:protein N6-octanoyltransferase (MNXR48828_i), EC 2.3.1.181
   apoprotein + octanoyl-[acyl-carrier protein] <=> Protein N6-(octanoyl)lysine + holo-[acyl-carrier protein]  (intracellular)
   Genes: cur_1248

3. lipoyl-[acp]:protein N6-lipoyltransferase (MNXR60508_i), EC 2.3.1.181
   holo-[acyl-carrier protein] + a [lipoyl-carrier protein] N6-lipoyl-L-lysine <=> Lipoyl-[acp] + apoprotein  (intracellular)
   Genes: cur_1248

4. octanoyl-[acp]:sulfur sulfurtransferase (MNXR60507_i), EC 2.8.1.8
   2 5'-deoxyadenosine + 2 L-methionine zwitterion + Lipoyl-[acp] <=> 2 S-adenosyl-L-methionine + 2 a sulfur acceptor + octanoyl-[acyl-carrier protein]  (intracellular)
   Genes: cur_1249

Genes: cur_1249, cur_1248